Cysteine and methionine metabolism - Leptospira biflexa serovar Patoc Patoc 1 (Ames)
KEGG pathway lbf00270
Organism: Leptospira biflexa serovar Patoc Patoc 1 (Ames) (Prokaryotes > Bacteria > Spirochaetota > Leptospira)
Projected from a reference pathway through KEGG orthologs, so not all of it need apply to this organism.
Class: Metabolism > Amino acid metabolism

Cysteine biosynthesis, serine => cysteine (module M00021, complete in this genome):
(1) L-Serine <=> O-Acetyl-L-serine. L-Serine + Acetyl-CoA <=> O-Acetyl-L-serine + CoA (R00586, EC 2.3.1.30). Catalysed by serine O-acetyltransferase: cysE (LBF_0035).
(2) O-Acetyl-L-serine + Hydrogen sulfide => L-Cysteine. O-Acetyl-L-serine + Hydrogen sulfide <=> L-Cysteine + Acetate (R00897, EC 2.5.1.47). Catalysed by cysteine synthase: cysK-2 (LBF_1121), cysK-3 (LBF_1578), cysK-1 (LBF_2980).

Methionine salvage pathway (module M00034, partly present):
(1) L-Methionine => S-Adenosyl-L-methionine. Orthophosphate + Diphosphate + S-Adenosyl-L-methionine <=> ATP + L-Methionine + H2O (R00177, EC 2.5.1.6). Catalysed by S-adenosylmethionine synthetase: metK (LBF_2866).
(2) S-Adenosyl-L-methionine => S-Adenosylmethioninamine. S-Adenosyl-L-methionine + H+ <=> S-Adenosylmethioninamine + CO2 (R00178, EC 4.1.1.50). Catalysed by S-adenosylmethionine decarboxylase: speD (LBF_2216).
(3) S-Adenosylmethioninamine => 5'-Methylthioadenosine. S-Adenosylmethioninamine + Putrescine <=> 5'-Methylthioadenosine + Spermidine (R01920, EC 2.5.1.16). Catalysed by spermidine synthase: speE (LBF_4103).
(4) 5'-Methylthioadenosine => 5-Methylthio-D-ribose. Reaction R01401. No gene is listed for this step.
(5) 5-Methylthio-D-ribose => S-Methyl-5-thio-D-ribose 1-phosphate. Reaction R04143. No gene is listed for this step.
- Alternative to steps 4-5: 5'-Methylthioadenosine => S-Methyl-5-thio-D-ribose 1-phosphate. 5'-Methylthioadenosine + Orthophosphate <=> Adenine + S-Methyl-5-thio-D-ribose 1-phosphate (R01402, EC 2.4.2.28). Catalysed by 5'-methylthioadenosine phosphorylase: LBF_0071; purine-nucleoside/S-methyl-5'-thioadenosine phosphorylase / adenosine deaminase: LBF_2253.
(6) S-Methyl-5-thio-D-ribose 1-phosphate <=> S-Methyl-5-thio-D-ribulose 1-phosphate (R04420, EC 5.3.1.23). Catalysed by methylthioribose-1-phosphate isomerase: LBF_2827.
(7) S-Methyl-5-thio-D-ribulose 1-phosphate => 2,3-Diketo-5-methylthiopentyl-1-phosphate. S-Methyl-5-thio-D-ribulose 1-phosphate <=> 2,3-Diketo-5-methylthiopentyl-1-phosphate + H2O (R07392, EC 4.2.1.109). Catalysed by methylthioribulose-1-phosphate dehydratase: LBF_4193.
(8) 2,3-Diketo-5-methylthiopentyl-1-phosphate => 2-Hydroxy-3-keto-5-methylthiopentenyl-1-phosphate. Reaction R07393. No gene is listed for this step.
(9) 2-Hydroxy-3-keto-5-methylthiopentenyl-1-phosphate => 1,2-Dihydroxy-5-(methylthio)pent-1-en-3-one. Reaction R07394. No gene is listed for this step.
- Alternative to steps 8-9: 2,3-Diketo-5-methylthiopentyl-1-phosphate => 1,2-Dihydroxy-5-(methylthio)pent-1-en-3-one. 2,3-Diketo-5-methylthiopentyl-1-phosphate + H2O <=> 1,2-Dihydroxy-5-(methylthio)pent-1-en-3-one + Orthophosphate (R07395, EC 3.1.3.77). Catalysed by enolase-phosphatase E1: LBF_2858.
(10) 1,2-Dihydroxy-5-(methylthio)pent-1-en-3-one => 4-Methylthio-2-oxobutanoic acid. 1,2-Dihydroxy-5-(methylthio)pent-1-en-3-one + Oxygen <=> 4-Methylthio-2-oxobutanoic acid + Formate (R07364, EC 1.13.11.54). Catalysed by 1,2-dihydroxy-3-keto-5-methylthiopentene dioxygenase: LBF_1254.
(11) 4-Methylthio-2-oxobutanoic acid => L-Methionine. Reaction R07396 or R12507. No gene is listed for this step.

Methionine biosynthesis, aspartate => homoserine => methionine (module M00017, partly present):
(1) L-Aspartate => 4-Phospho-L-aspartate. ATP + L-Aspartate <=> ADP + 4-Phospho-L-aspartate (R00480, EC 2.7.2.4). Catalysed by aspartate kinase: lysC (LBF_0182).
(2) 4-Phospho-L-aspartate => L-Aspartate 4-semialdehyde. L-Aspartate 4-semialdehyde + Orthophosphate + NADP+ <=> 4-Phospho-L-aspartate + NADPH + H+ (R02291, EC 1.2.1.11). Catalysed by aspartate-semialdehyde dehydrogenase: asd (LBF_4262).
(3) L-Aspartate 4-semialdehyde <=> L-Homoserine. L-Homoserine + NAD+ <=> L-Aspartate 4-semialdehyde + NADH + H+ (R01773, EC 1.1.1.3). Catalysed by homoserine dehydrogenase: thrA (LBF_0064). Alternatively: L-Homoserine + NADP+ <=> L-Aspartate 4-semialdehyde + NADPH + H+ (R01775, EC 1.1.1.3). Catalysed by homoserine dehydrogenase: thrA.
(4) L-Homoserine <=> O-Succinyl-L-homoserine. Succinyl-CoA + L-Homoserine <=> CoA + O-Succinyl-L-homoserine (R01777, EC 2.3.1.46). Catalysed by homoserine O-acetyltransferase/O-succinyltransferase: metX (LBF_1541).
(5) O-Succinyl-L-homoserine => L-Cystathionine. Reaction R03260. No gene is listed for this step.
(6) From the product of step 3: L-Homoserine => O-Phospho-L-homoserine. ATP + L-Homoserine <=> ADP + O-Phospho-L-homoserine (R01771, EC 2.7.1.39). Catalysed by homoserine kinase: thrB (LBF_1098).
(7) O-Phospho-L-homoserine => L-Cystathionine. Reaction R13363. No gene is listed for this step.
(8) L-Cystathionine => L-Homocysteine. Reaction R01286. No gene is listed for this step.
(9) L-Homocysteine => L-Methionine. 5-Methyltetrahydrofolate + L-Homocysteine <=> Tetrahydrofolate + L-Methionine (R00946, EC 2.1.1.13). Catalysed by 5-methyltetrahydrofolate--homocysteine methyltransferase: metH (LBF_4176).

Further reactions:
- S-Adenosyl-L-homocysteine => L-Homocysteine. S-Adenosyl-L-homocysteine + H2O <=> Adenosine + L-Homocysteine (R00192, EC 3.13.2.1). Catalysed by adenosylhomocysteinase: sahH (LBF_4178).
- Methanethiol => L-Methionine. O-Acetyl-L-homoserine + Methanethiol <=> L-Methionine + Acetate (R00651, EC 2.5.1.49). Catalysed by O-acetylhomoserine (thiol)-lyase: metY (LBF_1542).
- 1,2-Dihydroxy-5-(methylthio)pent-1-en-3-one => 3-(Methylthio)propanoate. 1,2-Dihydroxy-5-(methylthio)pent-1-en-3-one + Oxygen <=> 3-(Methylthio)propanoate + Formate + CO (R07363, EC 1.13.11.53). Catalysed by 1,2-dihydroxy-3-keto-5-methylthiopentene dioxygenase: LBF_1254.
- L-Homoserine => O-Acetyl-L-homoserine. Acetyl-CoA + L-Homoserine <=> CoA + O-Acetyl-L-homoserine (R01776, EC 2.3.1.31). Catalysed by homoserine O-acetyltransferase/O-succinyltransferase: metX.
- O-Acetyl-L-homoserine => L-Homocysteine. O-Acetyl-L-homoserine + Hydrogen sulfide <=> L-Homocysteine + Acetate (R01287, EC 2.5.1.49). Catalysed by O-acetylhomoserine (thiol)-lyase: metY.
- O-Acetyl-L-homoserine => L-Homocysteine. O-Acetyl-L-homoserine + Thiosulfate + Thioredoxin + H+ <=> L-Homocysteine + Sulfite + Thioredoxin disulfide + Acetate (R02026). Catalysed by O-acetylhomoserine (thiol)-lyase: metY.
- 2-Oxobutanoate <=> (S)-2-Aminobutanoate. (S)-2-Aminobutanoate + 2-Oxoglutarate <=> 2-Oxobutanoate + L-Glutamate (R10991, EC 2.6.1.42). Catalysed by branched-chain amino acid aminotransferase: ilvE (LBF_0002).
- (S)-2-Aminobutanoate => gamma-L-Glutamyl-L-2-aminobutyrate. ATP + L-Glutamate + (S)-2-Aminobutanoate <=> ADP + Orthophosphate + gamma-L-Glutamyl-L-2-aminobutyrate (R10993, EC 6.3.2.2). Catalysed by glutamate---cysteine ligase: gshA (LBF_1858).
- O-Succinyl-L-homoserine => L-Homocysteine. O-Succinyl-L-homoserine + Hydrogen sulfide <=> L-Homocysteine + Succinate (R01288, EC 2.5.1.-). Catalysed by O-succinylhomoserine sulfhydrylase: metC (LBF_2487).
- 3-Sulfino-L-alanine => 3-Sulfinylpyruvate. 3-Sulfino-L-alanine + 2-Oxoglutarate <=> 3-Sulfinylpyruvate + L-Glutamate (R02619, EC 2.6.1.1). Catalysed by aspartate aminotransferase: LBF_2463.
- Mercaptopyruvate => Pyruvate. Mercaptopyruvate + Thioredoxin <=> Hydrogen sulfide + Pyruvate + Thioredoxin disulfide (R03105, EC 2.8.1.2). Catalysed by thiosulfate/3-mercaptopyruvate sulfurtransferase: LBF_2485, sseA (LBF_3093).
- L-Cysteine <=> Mercaptopyruvate. L-Cysteine + 2-Oxoglutarate <=> Mercaptopyruvate + Glutamate (R00896, EC 2.6.1.1). Catalysed by aspartate aminotransferase: LBF_2463.
- L-Cysteate <=> 3-Sulfopyruvate. L-Cysteate + 2-Oxoglutarate <=> 3-Sulfopyruvate + L-Glutamate (R02433, EC 2.6.1.1). Catalysed by aspartate aminotransferase: LBF_2463.
- O-Phospho-L-serine <=> 3-Phosphonooxypyruvate. O-Phospho-L-serine + 2-Oxoglutarate <=> 3-Phosphonooxypyruvate + L-Glutamate (R04173, EC 2.6.1.52). Catalysed by phosphoserine aminotransferase: serC (LBF_2298).
- 3-Phosphonooxypyruvate <=> 3-Phospho-D-glycerate. 3-Phospho-D-glycerate + NAD+ <=> 3-Phosphonooxypyruvate + NADH + H+ (R01513, EC 1.1.1.95). Catalysed by D-3-phosphoglycerate dehydrogenase / 2-oxoglutarate reductase: LBF_1844, LBF_1952.
- O-Phospho-L-serine => L-Cysteine. O-Phospho-L-serine + Hydrogen sulfide <=> L-Cysteine + Orthophosphate (R07274, EC 2.5.1.47). Catalysed by cysteine synthase: cysK-2, cysK-3, cysK-1.
- 1-Aminocyclopropane-1-carboxylate => 2-Oxobutanoate. 1-Aminocyclopropane-1-carboxylate + H2O <=> 2-Oxobutanoate + Ammonia (R00997, EC 3.5.99.7). Catalysed by 1-aminocyclopropane-1-carboxylate deaminase: LBF_1650.
- (2R)-3-Sulfolactate <=> 3-Sulfopyruvate. (2R)-3-Sulfolactate + NAD+ <=> 3-Sulfopyruvate + NADH + H+ (R07136, EC 1.1.1.37). Catalysed by malate dehydrogenase: mdh (LBF_1102).

Modules complete in this genome:
- Cysteine biosynthesis, serine => cysteine (M00021)
